A KEGG organism pathway
Organism: Allobosea sp. 685 (Prokaryotes > Bacteria > Alphaproteobacteria > Allobosea)
Genes are placed on KEGG's reference pathway by orthology. The organism may not use every step.
Only part of this genome's gene assignments is listed here.

Genes
  secA (RMR04_02885): preprotein translocase subunit SecA [K03070; EC 7.4.2.8]
  secB (RMR04_30720): preprotein translocase subunit SecB [K03071]
  secE (RMR04_10990): preprotein translocase subunit SecE [K03073]
  secF (RMR04_11730): preprotein translocase subunit SecF [K03074]
  secG (RMR04_13920): preprotein translocase subunit SecG [K03075]
  secY (RMR04_11165): preprotein translocase subunit SecY [K03076]
  ffh (RMR04_07845): signal recognition particle subunit SRP54 [K03106; EC 3.6.5.4]
  ftsY (RMR04_30965): fused signal recognition particle receptor [K03110]
  tatB (RMR04_11685): sec-independent protein translocase protein TatB [K03117]
  tatC (RMR04_11690): sec-independent protein translocase protein TatC [K03118]
  yajC (RMR04_11720): preprotein translocase subunit YajC [K03210]
  RMR04_19740: HlyD family type I secretion periplasmic adaptor subunit [K11003]
  RMR04_19735: type I secretion system permease\/ATPase [K11004]
  tssM (RMR04_18035): type VI secretion system protein ImpL [K11891]
  tssL (RMR04_18030): type VI secretion system protein ImpK [K11892]
  tssI (RMR04_18065): type VI secretion system secreted protein VgrG [K11904]
  tssH (RMR04_18105): type VI secretion system protein VasG [K11907]
  secD (RMR04_11725): SecD/SecF fusion protein [K12257]
  RMR04_12445: TolC family outer membrane protein [K12340]

The pathway described above: Bacterial secretion system - Allobosea sp. 685
KEGG pathway bose03070
Class: Environmental Information Processing > Membrane transport

Gram-negative bacteria secrete a wide range of proteins whose functions include biogenesis of organelles, such as pilli and flagella, nutrient acquisition, virulence, and efflux of drugs and other toxins. Six distinct secretion systems have been shown to mediate protein export through the inner and outer membranes of Gram-negative bacteria. These pathways are highly conserved throughout the Gram-negative bacterial species. In Gram-positive bacteria, secreted proteins are commonly translocated across the single membrane by the Sec pathway or the two-arginine (Tat) pathway.
